One subsystem of BiGGr 562_29139, a genome-scale metabolic model of Escherichia coli (genome 562.29139): 12 reactions and 20 genes.
The model file names no subsystems; reactions are grouped by the subsystem or pathway that their identifiers have in BiGG, VMH, KEGG or MetaCyc, so a group may be only a fragment of its pathway.

reaction | equation | compartment | EC | gene rule | PMID
Sulfate adenyltransferase | ATP(4-) + GTP(4-) + H2O + sulfate → 5'-adenylyl sulfate(2-) + GDP(3-) + phosphate + diphosphate(3-) | cytosol | 2.7.7.4 | MJBMFKBN_01945 and MJBMFKBN_01946 | -
adenylyl-sulfate kinase | 5'-adenylyl sulfate(2-) + ATP(4-) → ADP(3-) + hydron + 3'-phosphonato-5'-adenylyl sulfate(4-) | cytosol | 2.7.1.25 | MJBMFKBN_01947 | -
sulfite reductase (NADPH2) | 5 hydron + 3 NADPH(4-) + sulfite → 3 H2O + hydrogen sulfide + 3 NADP(3-) | cytosol | 1.8.1.2 | MJBMFKBN_01939 and MJBMFKBN_01940 | -
cysteine synthase | O-acetyl-L-serine + hydrogen sulfide → acetate + L-cysteine zwitterion + hydron | cytosol | 2.5.1.47, 2.5.1.65 | MJBMFKBN_02273 or MJBMFKBN_02279 | -
Cysteine Desulfhydrase | L-cysteine zwitterion + H2O → hydrogen sulfide + ammonium + pyruvate | cytosol | 4.4.1.1, 4.4.1.28, 4.4.1.8 | MJBMFKBN_01585 or MJBMFKBN_00866 | -
cysteine transaminase irreversible | 2-oxoglutarate(2-) + L-cysteine zwitterion → L-glutamate(1-) + 3-mercaptopyruvate | cytosol | 2.6.1.1, 2.6.1.3 | MJBMFKBN_03845 | -
3-mercaptopyruvate sulfurtransferase | hydrogen cyanide + 3-mercaptopyruvate → hydron + pyruvate + thiocyanate | cytosol | 2.8.1.2 | MJBMFKBN_02190 | -
L-cysteine sulfinic acid desulfurase | 3-sulfinato-L-alaninate(2-) + 2 hydron → L-alanine + sulfur dioxide | cytosol | 4.1.1.12, 4.4.1.1 | MJBMFKBN_01890 or MJBMFKBN_03086 | -
serine O-acetyltransferase | acetyl-CoA(4-) + L-serine ⇌ O-acetyl-L-serine + coenzyme A(4-) | cytosol | 2.3.1.30 | MJBMFKBN_00972 | -
3',5'-bisphosphate nucleotidase | H2O + adenosine 3',5'-bismonophosphate(4-) → adenosine 5'-monophosphate(2-) + phosphate | cytosol | 3.1.3.7, 3.1.3.97 | MJBMFKBN_00291 | -
alanyl aminopeptidase (cys-gly) | L-cysteinylglycine zwitterion + H2O → L-cysteine zwitterion + glycine | cytosol | 3.4.11.1, 3.4.11.2, 3.4.11.23 | MJBMFKBN_03841 or MJBMFKBN_00250 or MJBMFKBN_02188 or MJBMFKBN_04625 | -
D-cysteine desulfhydrase | D-cysteine zwitterion + H2O → hydrogen sulfide + ammonium + pyruvate | cytosol | 4.4.1.15 | MJBMFKBN_02792 | -

Subsystem: Cysteine Metabolism